AGORA2 Enterococcus faecium E0164: Galactose metabolism
Organism: Enterococcus faecium E0164
10 reactions and 9 genes.

- Water + Lactose 6-phosphate <-> 6-Phospho-D-galactose + D-glucose in the cytosol. 6-phospho-beta-galactosidase (EC 3.2.1.85), no gene assigned.
- Water + Lactose 6-phosphate <-> 6-Phospho-D-galactose + beta D-glucose in the cytosol. 6-phospho-beta-galactosidase (EC 3.2.1.85), encoded by OGC_RS13155. MetaNetX MNXR59466.
- 6-Phospho-D-galactose <-> D-Tagatose 6-phosphate in the cytosol. galactose-6-phosphate isomerase (EC 5.3.1.26), no gene assigned. MetaNetX MNXR55526.
- Water + Lactose -> D-Galactose + D-glucose in the cytosol. b-galactosidase (EC 3.2.1.23), encoded by OGC_RS08435 or OGC_RS08430. MetaNetX MNXR93705.
- ATP + D-Galactose -> ADP + D-galactopyranose 1-phosphate + proton in the cytosol. Galactokinase (EC 2.7.1.6), encoded by OGC_RS17995. MetaNetX MNXR32659.
- D-galactopyranose 1-phosphate + proton + UTP <-> Diphosphate + UDP-D-galactose(2-) in the cytosol. Galactose-1-Phosphate Uridylyltransferase (EC 2.7.7.10, 2.7.7.64), encoded by OGC_RS08895. Rhea 14212; KEGG R00502; MetaNetX MNXR100014.
- UDPglucose <-> UDP-D-galactose(2-) in the cytosol. UDPglucose 4-Epimerase (EC 5.1.3.2), encoded by OGC_RS08900 or OGC_RS15575. KEGG R00291; MetaNetX MNXR105057.
- D-galactopyranose 1-phosphate + UDPglucose <-> D-Glucose 1-phosphate + UDP-D-galactose(2-) in the cytosol. UDPglucose-Hexose-1-Phosphate Uridylyltransferase (EC 2.7.7.12), no gene assigned. KEGG R00955; MetaNetX MNXR105090.
- D-Glucose 1-phosphate + proton + UTP <-> Diphosphate + UDPglucose in the cytosol. UTP-Glucose-1-Phosphate Uridylyltransferase (EC 2.7.7.9), encoded by OGC_RS14545 or OGC_RS09990. MetaNetX MNXR69105.
- D-Tagatose 1,6-biphosphate <-> Dihydroxyacetone phosphate + Glyceraldehyde 3-phosphate in the cytosol. Tagatose-bisphosphate aldolase (EC 4.1.2.40), no gene assigned. MetaNetX MNXR51075.